One subsystem of Lactobacillus mucosae LM1 (Tjmoutinho/Lactobacillus), a genome-scale metabolic model of Limosilactobacillus mucosae LM1: 8 reactions and 14 genes.
The model file names no subsystems; reactions are grouped by the subsystem or pathway that their identifiers have in BiGG, VMH, KEGG or MetaCyc, so a group may be only a fragment of its pathway.

reaction | equation | compartment | EC | gene rule | PMID
ATP:(R)-glycerate 3-phosphotransferase | ATP + Glycerate <=> ADP + H+ + 3-Phosphoglycerate | cytosol | 2.7.1.31 | 1130798_._3_._peg_._438 or 1130798_._3_._peg_._133 | -
3-Phospho-D-glycerate:NAD+ 2-oxidoreductase | NAD + 3-Phosphoglycerate <=> NADH + H+ + 3-Phosphonooxypyruvate | cytosol | 1.1.1.95 | 1130798_._3_._peg_._1440 or 1130798_._3_._peg_._1596 or 1130798_._3_._peg_._54 or 1130798_._3_._peg_._710 | -
3-Phosphoserine:2-oxoglutarate aminotransferase | 2-Oxoglutarate + phosphoserine <=> L-Glutamate + 3-Phosphonooxypyruvate | cytosol | 2.6.1.52 | 1130798_._3_._peg_._53 | -
rxn12191 | NADP + Choline <=> NADPH + H+ + Betaine aldehyde | cytosol | 1.1.1.-, 1.1.1.1 | 1130798_._3_._peg_._1346 or 1130798_._3_._peg_._1497 or 1130798_._3_._peg_._1552 or 1130798_._3_._peg_._1853 | -
choline dehydrogenase | NAD + Choline <=> NADH + H+ + Betaine aldehyde | cytosol | 1.1.1.1 | 1130798_._3_._peg_._1346 or 1130798_._3_._peg_._1497 or 1130798_._3_._peg_._1552 or 1130798_._3_._peg_._1853 | -
S-aminomethyldihydrolipoylprotein:(6S)-tetrahydrofolate aminomethyltransferase (ammonia-forming) | Tetrahydrofolate + S-Aminomethyldihydrolipoylprotein => NH3 + 5-10-Methylenetetrahydrofolate + Dihydrolipolprotein | cytosol | 2.1.2.10 | 1130798_._3_._peg_._241 | -
L-threonine acetaldehyde-lyase (glycine-forming) | L-Threonine <=> Glycine + Acetaldehyde | cytosol | 4.1.2.5 | 1130798_._3_._peg_._1857 | -
L-Arginine:glycine amidinotransferase | Glycine + L-Arginine <=> Ornithine + Glycocyamine | cytosol | 2.1.4.1 | 1130798_._3_._peg_._1128 | -

Genes: 1130798_._3_._peg_._438, 1130798_._3_._peg_._133, 1130798_._3_._peg_._1128, 1130798_._3_._peg_._1346, 1130798_._3_._peg_._1497, 1130798_._3_._peg_._1552, 1130798_._3_._peg_._1853, 1130798_._3_._peg_._1440, 1130798_._3_._peg_._1596, 1130798_._3_._peg_._54, 1130798_._3_._peg_._710, 1130798_._3_._peg_._241, 1130798_._3_._peg_._1857, 1130798_._3_._peg_._53

Subsystem: Glycine, serine and threonine metabolism